Pathway: Metabolic pathways - Scardovia inopinata (part 3 of 3)
KEGG pathway sij01100
Organism: Scardovia inopinata (Prokaryotes > Bacteria > Actinomycetota > Scardovia)
Genes are placed on KEGG's reference pathway by orthology. The organism may not use every step.

[Further reactions]
* dATP <=> dADP. dATP + Pyruvate <=> dADP + Phosphoenolpyruvate (R01138, EC 2.7.1.40). Catalysed by pyruvate kinase: SCIP_0545.
* dADP <=> dAMP. ATP + dAMP <=> ADP + dADP (R01547, EC 2.7.4.3). Catalysed by adenylate kinase: SCIP_0212.
* ATP <=> dATP. ATP + Formate <=> dATP + CO2 + H2O (R11634, EC 1.1.98.6). Catalysed by ribonucleoside-triphosphate reductase (formate): SCIP_0149.
* 1-(5'-Phosphoribosyl)-5-amino-4-imidazolecarboxamide <=> 5-Amino-4-imidazolecarboxyamide. 1-(5'-Phosphoribosyl)-5-amino-4-imidazolecarboxamide + Diphosphate <=> 5-Amino-4-imidazolecarboxyamide + 5-Phospho-alpha-D-ribose 1-diphosphate (R04378, EC 2.4.2.7). Catalysed by adenine phosphoribosyltransferase: SCIP_0678.
* Inosine <=> Hypoxanthine. Inosine + H2O <=> Hypoxanthine + D-Ribose (R01770, EC 3.2.2.2). Catalysed by inosine/uridine nucleosidase: SCIP_0944.
* IMP <=> Hypoxanthine. IMP + Diphosphate <=> Hypoxanthine + 5-Phospho-alpha-D-ribose 1-diphosphate (R01132, EC 2.4.2.8). Catalysed by hypoxanthine phosphoribosyltransferase: SCIP_0419.
* Dimethylallyl diphosphate <=> tRNA containing 6-isopentenyladenosine. Dimethylallyl diphosphate + tRNA adenine <=> Diphosphate + tRNA containing 6-isopentenyladenosine (R01122, EC 2.5.1.75). Catalysed by tRNA dimethylallyltransferase: SCIP_0779.
* 3-Methyl-2-oxobutanoic acid <=> L-Valine. L-Valine + Pyruvate <=> 3-Methyl-2-oxobutanoic acid + L-Alanine (R01215, EC 2.6.1.66). Catalysed by alanine-synthesizing transaminase: SCIP_1261.
* 2-Oxobutanoate <=> Propanoyl-CoA. 2-Oxobutanoate + CoA <=> Propanoyl-CoA + Formate (R06987, EC 2.3.1.54). Catalysed by formate C-acetyltransferase: SCIP_0732.
* alpha-D-Glucose <=> D-Fructose (R00878, EC 5.3.1.5). Catalysed by xylose isomerase: SCIP_0857.
* D-Fructose <=> D-Fructose 6-phosphate. ATP + D-Fructose <=> ADP + D-Fructose 6-phosphate (R00760, EC 2.7.1.4). Catalysed by fructokinase: SCIP_0826, SCIP_0871.
* D-Fructose 1-phosphate <=> Glycerone phosphate. D-Fructose 1-phosphate <=> Glycerone phosphate + D-Glyceraldehyde (R02568, EC 4.1.2.13). Catalysed by fructose-bisphosphate aldolase, class II: SCIP_1360.
* alpha-D-Glucose <=> beta-D-Glucose (R01602, EC 5.1.3.3). Catalysed by aldose 1-epimerase: SCIP_0859.
* beta-D-Glucose <=> beta-D-Glucose 6-phosphate. ATP + beta-D-Glucose <=> ADP + beta-D-Glucose 6-phosphate (R01600, EC 2.7.1.2). Catalysed by glucokinase: SCIP_0769.
* beta-D-Glucose <=> beta-D-Glucose 6-phosphate. Polyphosphate + beta-D-Glucose <=> Polyphosphate + beta-D-Glucose 6-phosphate (R02187, EC 2.7.1.63). Catalysed by polyphosphate glucokinase: SCIP_0483.
* alpha-D-Glucose <=> Dextrin. Dextrin + H2O <=> D-Glucose + Dextrin (R01791, EC 3.2.1.10). Catalysed by oligo-1,6-glucosidase: SCIP_0057, SCIP_1422.
* CTP <=> CMP. CTP + H2O <=> CMP + Diphosphate (R00515, EC 3.6.1.-). Catalysed by nucleoside triphosphate pyrophosphatase: SCIP_1281.
* Uridine <=> Uracil. Uridine + H2O <=> Uracil + D-Ribose (R01080, EC 3.2.2.3). Catalysed by inosine/uridine nucleosidase: SCIP_0944.
* dCTP <=> dUTP. dCTP + H2O <=> dUTP + Ammonia (R02325, EC 3.5.4.13). Catalysed by dCTP deaminase: SCIP_0031.
* dUDP <=> dUMP. ATP + dUMP <=> ADP + dUDP (R02098, EC 2.7.4.9). Catalysed by dTMP kinase: SCIP_1292.
* dUTP <=> UTP. UTP + Formate <=> dUTP + CO2 + H2O (R11635, EC 1.1.98.6). Catalysed by ribonucleoside-triphosphate reductase (formate): SCIP_0149.
* CTP <=> dCTP. CTP + Formate <=> dCTP + CO2 + H2O (R11636, EC 1.1.98.6). Catalysed by ribonucleoside-triphosphate reductase (formate): SCIP_0149.
* L-Serine <=> Dehydroalanine. L-Serine <=> Dehydroalanine + H2O (R00590, EC 4.3.1.17). Catalysed by L-serine dehydratase: SCIP_0049.
* Chitobiose <=> N-Acetyl-D-glucosamine. Chitobiose + H2O <=> 2 N-Acetyl-D-glucosamine (R00022, EC 3.2.1.52). Catalysed by beta-N-acetylhexosaminidase: SCIP_1038.
* alpha-D-Ribose 1-phosphate <=> D-Ribose 5-phosphate (R01057, EC 5.4.2.2). Catalysed by phosphoglucomutase: SCIP_0358.
* UMP <=> UTP. UTP + H2O <=> UMP + Diphosphate (R00662, EC 3.6.1.-). Catalysed by nucleoside triphosphate pyrophosphatase: SCIP_1281.
* UMP <=> Uracil. UMP + Diphosphate <=> Uracil + 5-Phospho-alpha-D-ribose 1-diphosphate (R00966, EC 2.4.2.9). Catalysed by uracil phosphoribosyltransferase: SCIP_0050.
* Thiamin diphosphate <=> Thiamin triphosphate. Thiamin diphosphate + ADP <=> Thiamin triphosphate + AMP (R11319, EC 2.7.4.3). Catalysed by adenylate kinase: SCIP_0212.
* Inositol 1-phosphate <=> myo-Inositol. Inositol 1-phosphate + H2O <=> myo-Inositol + Orthophosphate (R01185, EC 3.1.3.25). Catalysed by myo-inositol-1(or 4)-monophosphatase: SCIP_1015.
* 1-Phosphatidyl-D-myo-inositol <=> Phosphatidyl-myo-inositol monomannoside. GDP-D-mannose + 1-Phosphatidyl-D-myo-inositol <=> GDP + Phosphatidyl-myo-inositol monomannoside (R12038, EC 2.4.1.345). Catalysed by phosphatidyl-myo-inositol alpha-mannosyltransferase: SCIP_0503, SCIP_0672.
* Phosphatidyl-myo-inositol monomannoside <=> Triacylated phosphatidyl-myo-inositol monomannoside. Acyl-CoA + Phosphatidyl-myo-inositol monomannoside <=> CoA + Triacylated phosphatidyl-myo-inositol monomannoside (R12039, EC 2.3.1.265). Catalysed by phosphatidylinositol dimannoside acyltransferase: SCIP_0671.
* Phosphatidyl-myo-inositol dimannoside <=> Triacylated phosphatidyl-myo-inositol dimannoside. Acyl-CoA + Phosphatidyl-myo-inositol dimannoside <=> CoA + Triacylated phosphatidyl-myo-inositol dimannoside (R12042, EC 2.3.1.265). Catalysed by phosphatidylinositol dimannoside acyltransferase: SCIP_0671.
* Menaquinone <=> Menaquinol. Menaquinone + H+ + NADH <=> Menaquinol + NAD+ (R02964, EC 1.6.5.2). Catalysed by NAD(P)H dehydrogenase (quinone): SCIP_0043.
* UDP-N-acetylmuramoyl-L-alanyl-gamma-D-glutamyl-meso-2,6-diaminopimelate <=> UDP-N-acetylmuramoyl-L-alanyl-D-glutamyl-6-carboxy-L-lysyl-D-alanyl-D-alanine. ATP + UDP-N-acetylmuramoyl-L-alanyl-gamma-D-glutamyl-meso-2,6-diaminopimelate + D-Alanyl-D-alanine <=> ADP + Orthophosphate + UDP-N-acetylmuramoyl-L-alanyl-D-glutamyl-6-carboxy-L-lysyl-D-alanyl-D-alanine (R04617, EC 6.3.2.10). Catalysed by UDP-N-acetylmuramoyl-tripeptide--D-alanyl-D-alanine ligase: SCIP_0878.
* UDP-N-acetylmuramoyl-L-alanyl-D-glutamyl-6-carboxy-L-lysyl-D-alanyl-D-alanine <=> Undecaprenyl-diphospho-N-acetylmuramoyl-L-alanyl-D-glutamyl-meso-2,6-diaminopimeloyl-D-alanyl-D-alanine. UDP-N-acetylmuramoyl-L-alanyl-D-glutamyl-6-carboxy-L-lysyl-D-alanyl-D-alanine + di-trans,poly-cis-Undecaprenyl phosphate <=> UMP + Undecaprenyl-diphospho-N-acetylmuramoyl-L-alanyl-D-glutamyl-meso-2,6-diaminopimeloyl-D-alanyl-D-alanine (R05630, EC 2.7.8.13). Catalysed by phospho-N-acetylmuramoyl-pentapeptide-transferase: SCIP_0877.
* Undecaprenyl-diphospho-N-acetylmuramoyl-L-alanyl-D-glutamyl-meso-2,6-diaminopimeloyl-D-alanyl-D-alanine <=> Undecaprenyl-diphospho-N-acetylmuramoyl-(N-acetylglucosamine)-L-alanyl-D-glutamyl-meso-2,6-diaminopimeloyl-D-alanyl-D-alanine. Undecaprenyl-diphospho-N-acetylmuramoyl-L-alanyl-D-glutamyl-meso-2,6-diaminopimeloyl-D-alanyl-D-alanine + UDP-N-acetyl-alpha-D-glucosamine <=> Undecaprenyl-diphospho-N-acetylmuramoyl-(N-acetylglucosamine)-L-alanyl-D-glutamyl-meso-2,6-diaminopimeloyl-D-alanyl-D-alanine + UDP (R05032, EC 2.4.1.227). Catalysed by UDP-N-acetylglucosamine--N-acetylmuramyl-(pentapeptide) pyrophosphoryl-undecaprenol N-acetylglucosamine transferase: SCIP_0874.
* Sucrose <=> D-Glucose + D-Fructose. Sucrose + H2O <=> D-Fructose + D-Glucose (R00801, EC 3.2.1.10, 3.2.1.20, 3.2.1.26). Catalysed by oligo-1,6-glucosidase: SCIP_0057, SCIP_1422; alpha-glucosidase: SCIP_0456; beta-fructofuranosidase: SCIP_0373, SCIP_0430.
* Sucrose <=> D-Glucose 1-phosphate. Sucrose + Orthophosphate <=> D-Fructose + D-Glucose 1-phosphate (R00803, EC 2.4.1.7). Catalysed by sucrose phosphorylase: SCIP_0062.
* Cellobiose <=> D-Glucose. Cellobiose + H2O <=> 2 D-Glucose (R00306, EC 3.2.1.21). Catalysed by beta-glucosidase: SCIP_0008, SCIP_0009, SCIP_0841, SCIP_1053, SCIP_1190.
* Cellobiose <=> D-Glucose 1-phosphate. Cellobiose + Orthophosphate <=> D-Glucose 1-phosphate + D-Glucose (R00952, EC 2.4.1.20). Catalysed by cellobiose phosphorylase: SCIP_1184.
* Cellodextrin <=> Cellobiose. Cellodextrin + (n-2) H2O <=> (n-2) D-Glucose + Cellobiose (R02887, EC 3.2.1.21). Catalysed by beta-glucosidase: SCIP_0008, SCIP_0009, SCIP_0841, SCIP_1053, SCIP_1190.
* 1,3-beta-D-Glucan <=> D-Glucose. 1,3-beta-D-Glucan + H2O <=> D-Glucose + 1,3-beta-D-Glucan (R00308, EC 3.2.1.58). Catalysed by glucan 1,3-beta-glucosidase: SCIP_0316.
* beta-D-Glucoside <=> D-Glucose. beta-D-Glucoside + H2O <=> D-Glucose + ROH (R03527, EC 3.2.1.21). Catalysed by beta-glucosidase: SCIP_0008, SCIP_0009, SCIP_0841, SCIP_1053, SCIP_1190.
* Nicotinate D-ribonucleotide <=> Nicotinate. Nicotinate D-ribonucleotide + Diphosphate + ADP + Orthophosphate <=> Nicotinate + 5-Phospho-alpha-D-ribose 1-diphosphate + ATP + H2O + H+ (R01724, EC 6.3.4.21). Catalysed by nicotinate phosphoribosyltransferase: SCIP_1127.
* Nicotinate <=> Nicotinamide. Nicotinamide + H2O <=> Nicotinate + Ammonia (R01268, EC 3.5.1.19). Catalysed by nicotinamidase/pyrazinamidase: SCIP_0745.
* NAD+ <=> NADP+. ATP + NAD+ <=> ADP + NADP+ (R00104, EC 2.7.1.23). Catalysed by NAD+ kinase: SCIP_0955.
* NAD+ <=> Nicotinamide. NAD+ + Histone N6-acetyl-L-lysine + H2O <=> Nicotinamide + Histone-L-lysine + O-Acetyl-ADP-ribose + H+ (R10633, EC 2.3.1.286). Catalysed by NAD-dependent protein deacetylase/lipoamidase: SCIP_1356.
* NAD+ <=> Nicotinamide. NAD+ + Protein N6-acetyl-L-lysine + H2O <=> Nicotinamide + Protein lysine + O-Acetyl-ADP-ribose + H+ (R10634, EC 2.3.1.286). Catalysed by NAD-dependent protein deacetylase/lipoamidase: SCIP_1356.
* dGDP <=> dGTP. dGTP + Pyruvate <=> dGDP + Phosphoenolpyruvate (R01858, EC 2.7.1.40). Catalysed by pyruvate kinase: SCIP_0545.
* dGDP <=> dGMP. ATP + dGMP <=> ADP + dGDP (R02090, EC 2.7.4.8). Catalysed by guanylate kinase: SCIP_0290.
* L-Alanine <=> D-Alanine (R00401, EC 5.1.1.1). Catalysed by alanine racemase: SCIP_0890.
* L-Citrulline <=> L-Arginine. L-Arginine + H2O <=> L-Citrulline + Ammonia (R00552, EC 3.5.3.6). Catalysed by arginine deiminase: SCIP_1086.
* Indole <=> L-Tryptophan. L-Serine + Indole <=> L-Tryptophan + H2O (R00674, EC 4.2.1.20). Catalysed by tryptophan synthase alpha chain: SCIP_1172; tryptophan synthase beta chain: SCIP_1171.
* Pyridoxamine phosphate <=> Pyridoxamine. ATP + Pyridoxamine <=> ADP + Pyridoxamine phosphate (R02493, EC 2.7.1.35). Catalysed by pyridoxine kinase: SCIP_0919.
* O-Phospho-L-serine <=> L-Cysteine. O-Phospho-L-serine + Hydrogen sulfide <=> L-Cysteine + Orthophosphate (R07274, EC 2.5.1.47). Catalysed by cysteine synthase: SCIP_1406.
* Thiamine <=> 5-(2-Hydroxyethyl)-4-methylthiazole + 4-Amino-5-hydroxymethyl-2-methylpyrimidine. Thiamine + H2O <=> 4-Amino-5-hydroxymethyl-2-methylpyrimidine + 5-(2-Hydroxyethyl)-4-methylthiazole + H+ (R02133, EC 3.5.99.2). Catalysed by thiaminase (transcriptional activator TenA): SCIP_1237.
* 4-Amino-5-aminomethyl-2-methylpyrimidine <=> 4-Amino-5-hydroxymethyl-2-methylpyrimidine. 4-Amino-5-aminomethyl-2-methylpyrimidine + H2O <=> 4-Amino-5-hydroxymethyl-2-methylpyrimidine + Ammonia (R09993, EC 3.5.99.2). Catalysed by thiaminase (transcriptional activator TenA): SCIP_1237.
* Thymidine <=> dTMP. ATP + Thymidine <=> ADP + dTMP (R01567, EC 2.7.1.21). Catalysed by thymidine kinase: SCIP_0393.
* dTTP <=> dTMP. dTTP + H2O <=> dTMP + Diphosphate (R11323, EC 3.6.1.-). Catalysed by nucleoside triphosphate pyrophosphatase: SCIP_1281.
* Biotin <=> Biotinyl-5'-AMP. ATP + Biotin <=> Diphosphate + Biotinyl-5'-AMP (R01074, EC 6.3.4.15). Catalysed by BirA family transcriptional regulator, biotin operon repressor / biotin---[acetyl-CoA-carboxylase] ligase: SCIP_0273.
* Biotinyl-5'-AMP <=> Holo-[carboxylase]. Biotinyl-5'-AMP + Apo-[carboxylase] <=> AMP + Holo-[carboxylase] (R05145, EC 6.3.4.15). Catalysed by BirA family transcriptional regulator, biotin operon repressor / biotin---[acetyl-CoA-carboxylase] ligase: SCIP_0273.
* HCO3- <=> CO2. HCO3- + H+ <=> CO2 + H2O (R10092, EC 4.2.1.1). Catalysed by carbonic anhydrase: SCIP_0138.
* ADP-glucose <=> alpha-Maltose 1-phosphate. ADP-glucose + D-Glucose 1-phosphate <=> ADP + alpha-Maltose 1-phosphate (R11530, EC 2.4.1.342). Catalysed by alpha-maltose-1-phosphate synthase: SCIP_0639.
* alpha-Maltose 1-phosphate <=> Amylose. alpha-Maltose 1-phosphate + Amylose(n) <=> Orthophosphate + Amylose(n+2) (R09994, EC 2.4.99.16). Catalysed by starch synthase (maltosyl-transferring): SCIP_0146.
* Maltose <=> D-Glucose. Maltose + H2O <=> 2 D-Glucose (R00028, EC 3.2.1.20). Catalysed by alpha-glucosidase: SCIP_0456.
* Maltose <=> D-Glucose. Amylose + n D-Glucose <=> n Maltose (R05196, EC 2.4.1.25). Catalysed by 4-alpha-glucanotransferase: SCIP_0186.
* Tetrahydrobiopterin <=> 7,8-Dihydrobiopterin. Tetrahydrobiopterin + NADP+ <=> 7,8-Dihydrobiopterin + NADPH + H+ (R11765, EC 1.5.1.3). Catalysed by dihydrofolate reductase: SCIP_0411.
* Naringenin <=> Naringenin 7-O-beta-D-glucoside. Naringenin 7-O-beta-D-glucoside + H2O <=> Naringenin + beta-D-Glucose (R13081, EC 3.2.1.21). Catalysed by beta-glucosidase: SCIP_0008, SCIP_0009, SCIP_0841, SCIP_1053, SCIP_1190.
* (S)-4-Hydroxymandelonitrile <=> Dhurrin. Dhurrin + H2O <=> (S)-4-Hydroxymandelonitrile + beta-D-Glucose (R10035, EC 3.2.1.21). Catalysed by beta-glucosidase: SCIP_0008, SCIP_0009, SCIP_0841, SCIP_1053, SCIP_1190.
* N-Acylsphingosine <=> Glucosylceramide. Glucosylceramide + H2O <=> D-Glucose + N-Acylsphingosine (R01498, EC 3.2.1.45). Catalysed by glucosylceramidase: SCIP_1055.
* Propanoate <=> Propanoyl phosphate. ATP + Propanoate <=> ADP + Propanoyl phosphate (R01353, EC 2.7.2.1). Catalysed by acetate kinase: SCIP_0554.
* myo-Inositol 4-phosphate <=> myo-Inositol. myo-Inositol 4-phosphate + H2O <=> myo-Inositol + Orthophosphate (R01186, EC 3.1.3.25). Catalysed by myo-inositol-1(or 4)-monophosphatase: SCIP_1015.
* Glycerone <=> Glycerol. Glycerol + NAD+ <=> Glycerone + NADH + H+ (R01034, EC 1.1.1.6). Catalysed by glycerol dehydrogenase: SCIP_0101.
* Putrescine <=> N-Acetylputrescine. Acetyl-CoA + Putrescine <=> CoA + N-Acetylputrescine (R01154, EC 2.3.1.57). Catalysed by diamine N-acetyltransferase: SCIP_0478.
* 3,4-Dihydroxymandelaldehyde <=> 3,4-Dihydroxyphenylethyleneglycol. 3,4-Dihydroxyphenylethyleneglycol + NAD+ <=> 3,4-Dihydroxymandelaldehyde + NADH + H+ (R04880, EC 1.1.1.1). Catalysed by acetaldehyde dehydrogenase / alcohol dehydrogenase: SCIP_0189.
* UDP-L-arabinose <=> UDP-L-arabinofuranose (R09009, EC 5.4.99.9). Catalysed by UDP-galactopyranose mutase: SCIP_1167.
* Lactose <=> alpha-D-Glucose + D-Galactose. Lactose + H2O <=> alpha-D-Glucose + D-Galactose (R01678, EC 3.2.1.23). Catalysed by beta-galactosidase: SCIP_1113.
* Raffinose <=> Sucrose. Raffinose + H2O <=> D-Galactose + Sucrose (R01103, EC 3.2.1.22). Catalysed by alpha-galactosidase: SCIP_0052.
* Raffinose <=> Melibiose. Raffinose + H2O <=> Melibiose + D-Fructose (R02410, EC 3.2.1.26). Catalysed by beta-fructofuranosidase: SCIP_0373, SCIP_0430.
* Melibiose <=> D-Glucose. Melibiose + H2O <=> D-Galactose + D-Glucose (R01101, EC 3.2.1.22). Catalysed by alpha-galactosidase: SCIP_0052.
* Stachyose <=> D-Gal alpha 1->6D-Gal alpha 1->6D-Glucose. Stachyose + H2O <=> D-Gal alpha 1->6D-Gal alpha 1->6D-Glucose + D-Fructose (R03635, EC 3.2.1.26). Catalysed by beta-fructofuranosidase: SCIP_0373, SCIP_0430.
* D-Gal alpha 1->6D-Gal alpha 1->6D-Glucose <=> D-Galactose. D-Gal alpha 1->6D-Gal alpha 1->6D-Glucose + H2O <=> D-Galactose + Melibiose (R05549, EC 3.2.1.22). Catalysed by alpha-galactosidase: SCIP_0052.
* Raffinose <=> Stachyose. Stachyose + H2O <=> Raffinose + D-Galactose (R03634, EC 3.2.1.22). Catalysed by alpha-galactosidase: SCIP_0052.
* sn-Glycerol 3-phosphate <=> Glycerol. sn-Glycerol 3-phosphate + H2O <=> Glycerol + Orthophosphate (R00841, EC 3.1.3.21). Catalysed by glycerol-1-phosphatase: SCIP_0957.
* sn-Glycerol 3-phosphate <=> Glycerone phosphate. sn-Glycerol 3-phosphate + NAD+ <=> Glycerone phosphate + NADH + H+ (R00842, EC 1.1.1.94). Catalysed by glycerol-3-phosphate dehydrogenase (NAD(P)+): SCIP_1140.
* sn-Glycerol 3-phosphate <=> Glycerone phosphate. sn-Glycerol 3-phosphate + NADP+ <=> Glycerone phosphate + NADPH + H+ (R00844, EC 1.1.1.94). Catalysed by glycerol-3-phosphate dehydrogenase (NAD(P)+): SCIP_1140.
* 1,2-Diacyl-sn-glycerol <=> Phosphatidate. ATP + 1,2-Diacyl-sn-glycerol <=> ADP + Phosphatidate (R02240, EC 2.7.1.107). Catalysed by diacylglycerol kinase (ATP): SCIP_0359.
* Lactosylceramide <=> Globotriaosylceramide. H2O + Globotriaosylceramide <=> D-Galactose + Lactosylceramide (R05961, EC 3.2.1.22). Catalysed by alpha-galactosidase: SCIP_0052.
* CDP-diacylglycerol <=> Phosphatidylglycerophosphate. CDP-diacylglycerol + sn-Glycerol 3-phosphate <=> CMP + Phosphatidylglycerophosphate (R01801, EC 2.7.8.5). Catalysed by CDP-diacylglycerol---glycerol-3-phosphate 3-phosphatidyltransferase: SCIP_0777.
* CDP-diacylglycerol + Phosphatidylglycerol <=> Cardiolipin. Phosphatidylglycerol + CDP-diacylglycerol <=> Cardiolipin + CMP (R02030, EC 2.7.8.41). Catalysed by cardiolipin synthase (CMP-forming): SCIP_0709.
* D-Glucose 6-phosphate <=> D-Glucose. ATP + D-Glucose <=> ADP + D-Glucose 6-phosphate (R00299, EC 2.7.1.2). Catalysed by glucokinase: SCIP_0769.
* D-Glucose 6-phosphate <=> D-Fructose 6-phosphate (R00771, EC 5.3.1.9). Catalysed by glucose-6-phosphate isomerase: SCIP_1273.
* D-Glucose 6-phosphate <=> 1D-myo-Inositol 3-phosphate (R07324, EC 5.5.1.4). Catalysed by myo-inositol-1-phosphate synthase: SCIP_1300.
* Lactosylceramide <=> Glucosylceramide. Lactosylceramide + H2O <=> Glucosylceramide + D-Galactose (R03355, EC 3.2.1.23). Catalysed by beta-galactosidase: SCIP_1113.
* Cys-Gly <=> Glycine + L-Cysteine. Cys-Gly + H2O <=> L-Cysteine + Glycine (R00899, EC 3.4.11.2). Catalysed by aminopeptidase N: SCIP_0301.
* Glutathione <=> R-S-Glutathione. RX + Glutathione <=> Halide + R-S-Glutathione (R03522, EC 2.5.1.18). Catalysed by glutathione S-transferase: SCIP_1212.
* R-S-Cysteinylglycine <=> S-Substituted L-cysteine. R-S-Cysteinylglycine + H2O <=> S-Substituted L-cysteine + Glycine (R04951, EC 3.4.11.2). Catalysed by aminopeptidase N: SCIP_0301.
* ITP <=> IMP. ITP + H2O <=> IMP + Diphosphate (R00720, EC 3.6.1.66). Catalysed by XTP/dITP diphosphohydrolase: SCIP_1125.
* Ethanol <=> Acetaldehyde. Ethanol + NAD+ <=> Acetaldehyde + NADH + H+ (R00754, EC 1.1.1.1). Catalysed by acetaldehyde dehydrogenase / alcohol dehydrogenase: SCIP_0189.
* Dolichyl phosphate D-mannose <=> GDP-mannose + Dolichyl phosphate. GDP-mannose + Dolichyl phosphate <=> GDP + Dolichyl phosphate D-mannose (R01009, EC 2.4.1.83). Catalysed by dolichol-phosphate mannosyltransferase: SCIP_1029.
* D-Ribose <=> D-Ribose 5-phosphate. ATP + D-Ribose <=> ADP + D-Ribose 5-phosphate (R01051, EC 2.7.1.15). Catalysed by ribokinase: SCIP_1073.
* ADP-ribose <=> D-Ribose 5-phosphate. ADP-ribose + H2O <=> AMP + D-Ribose 5-phosphate (R01054, EC 3.6.1.13, 3.6.1.-). Catalysed by ADP-ribose diphosphatase: SCIP_0547, SCIP_1390.
* Butanal <=> Butanoyl-CoA. Butanal + CoA + NAD+ <=> Butanoyl-CoA + NADH + H+ (R01172, EC 1.2.1.10). Catalysed by acetaldehyde dehydrogenase / alcohol dehydrogenase: SCIP_0189.
* 1,4-beta-D-Xylan <=> D-Xylose. D-Xylose + 1,4-beta-D-Xylan <=> 1,4-beta-D-Xylan + H2O (R01433, EC 3.2.1.37). Catalysed by xylan 1,4-beta-xylosidase: SCIP_1188, SCIP_1203.
* D-Xylose <=> D-Xylulose (R01432, EC 5.3.1.5). Catalysed by xylose isomerase: SCIP_0857.
* (S)-Lactaldehyde <=> Methylglyoxal. (S)-Lactaldehyde + NAD+ <=> Methylglyoxal + NADH + H+ (R10715, EC 1.1.1.6). Catalysed by glycerol dehydrogenase: SCIP_0101.
* Nicotinamide D-ribonucleotide <=> NAD+. ATP + Nicotinamide D-ribonucleotide <=> Diphosphate + NAD+ (R00137, EC 2.7.7.18). Catalysed by nicotinate-nucleotide adenylyltransferase: SCIP_0951.
* Nicotinamide D-ribonucleotide <=> Nicotinate D-ribonucleotide. Nicotinamide D-ribonucleotide + H2O <=> Nicotinate D-ribonucleotide + Ammonia (R02322, EC 3.5.1.42). Catalysed by nicotinamide-nucleotide amidase: SCIP_0776.
* Deoxyuridine <=> dUMP. ATP + Deoxyuridine <=> ADP + dUMP (R02099, EC 2.7.1.21). Catalysed by thymidine kinase: SCIP_0393.
* beta-D-Fructose 6-phosphate <=> alpha-D-Glucose 6-phosphate. alpha-D-Glucose 6-phosphate <=> beta-D-Fructose 6-phosphate (R02740, EC 5.3.1.9). Catalysed by glucose-6-phosphate isomerase: SCIP_1273.
* 2-Deoxy-D-ribose 5-phosphate <=> Deoxyribose. 2-Deoxy-D-ribose 5-phosphate + ADP <=> Deoxyribose + ATP (R02750, EC 2.7.1.15). Catalysed by ribokinase: SCIP_1073.
* UDP-N-acetylmuramoyl-L-alanine <=> UDP-N-acetylmuramoyl-L-alanyl-D-glutamate. ATP + UDP-N-acetylmuramoyl-L-alanine + D-Glutamate <=> ADP + Orthophosphate + UDP-N-acetylmuramoyl-L-alanyl-D-glutamate (R02783, EC 6.3.2.9). Catalysed by UDP-N-acetylmuramoylalanine--D-glutamate ligase: SCIP_0876.
* UDP-N-acetylmuramoyl-L-alanyl-gamma-D-glutamyl-L-lysine <=> UDPMurNAc(oyl-L-Ala-D-gamma-Glu-L-Lys-D-Ala-D-Ala). ATP + UDP-N-acetylmuramoyl-L-alanyl-gamma-D-glutamyl-L-lysine + D-Alanyl-D-alanine <=> ADP + Orthophosphate + UDPMurNAc(oyl-L-Ala-D-gamma-Glu-L-Lys-D-Ala-D-Ala) (R04573, EC 6.3.2.10). Catalysed by UDP-N-acetylmuramoyl-tripeptide--D-alanyl-D-alanine ligase: SCIP_0878.
* UDPMurNAc(oyl-L-Ala-D-gamma-Glu-L-Lys-D-Ala-D-Ala) <=> MurAc(oyl-L-Ala-D-gamma-Glu-L-Lys-D-Ala-D-Ala)-diphospho-undecaprenol. UDPMurNAc(oyl-L-Ala-D-gamma-Glu-L-Lys-D-Ala-D-Ala) + di-trans,poly-cis-Undecaprenyl phosphate <=> UMP + MurAc(oyl-L-Ala-D-gamma-Glu-L-Lys-D-Ala-D-Ala)-diphospho-undecaprenol (R05629, EC 2.7.8.13). Catalysed by phospho-N-acetylmuramoyl-pentapeptide-transferase: SCIP_0877.
* MurAc(oyl-L-Ala-D-gamma-Glu-L-Lys-D-Ala-D-Ala)-diphospho-undecaprenol <=> Undecaprenyl-diphospho-N-acetylmuramoyl-(N-acetylglucosamine)-L-alanyl-gamma-D-glutamyl-L-lysyl-D-alanyl-D-alanine. MurAc(oyl-L-Ala-D-gamma-Glu-L-Lys-D-Ala-D-Ala)-diphospho-undecaprenol + UDP-N-acetyl-alpha-D-glucosamine <=> Undecaprenyl-diphospho-N-acetylmuramoyl-(N-acetylglucosamine)-L-alanyl-gamma-D-glutamyl-L-lysyl-D-alanyl-D-alanine + UDP (R05662, EC 2.4.1.227). Catalysed by UDP-N-acetylglucosamine--N-acetylmuramyl-(pentapeptide) pyrophosphoryl-undecaprenol N-acetylglucosamine transferase: SCIP_0874.
* Undecaprenyl-diphospho-N-acetylmuramoyl-(N-acetylglucosamine)-L-alanyl-gamma-D-glutamyl-L-lysyl-D-alanyl-D-alanine <=> Undecaprenyl-diphospho-N-acetylmuramoyl-(N-acetylglucosamine)-L-alanyl-D-isoglutaminyl-L-lysyl-D-alanyl-D-alanine. ATP + Undecaprenyl-diphospho-N-acetylmuramoyl-(N-acetylglucosamine)-L-alanyl-gamma-D-glutamyl-L-lysyl-D-alanyl-D-alanine + Ammonia <=> ADP + Orthophosphate + Undecaprenyl-diphospho-N-acetylmuramoyl-(N-acetylglucosamine)-L-alanyl-D-isoglutaminyl-L-lysyl-D-alanyl-D-alanine (R05030, EC 6.3.5.13). Catalysed by lipid II isoglutaminyl synthase (glutamine-hydrolysing): SCIP_0122; lipid II isoglutaminyl synthase (glutamine-hydrolysing): SCIP_0121.
* XTP <=> Xanthosine 5'-phosphate. XTP + H2O <=> Xanthosine 5'-phosphate + Diphosphate (R02720, EC 3.6.1.66). Catalysed by XTP/dITP diphosphohydrolase: SCIP_1125.
* Pantetheine <=> Pantetheine 4'-phosphate. ATP + Pantetheine <=> ADP + Pantetheine 4'-phosphate (R02971, EC 2.7.1.33). Catalysed by type III pantothenate kinase: SCIP_0477.
* 3-Mercaptolactate <=> Mercaptopyruvate. 3-Mercaptolactate + NAD+ <=> Mercaptopyruvate + NADH + H+ (R03104, EC 1.1.1.27). Catalysed by L-lactate dehydrogenase: SCIP_0632, SCIP_0968.
* UDP-N-acetylmuramoyl-L-alanine <=> UDP-N-acetylmuramate. ATP + UDP-N-acetylmuramate + L-Alanine <=> ADP + Orthophosphate + UDP-N-acetylmuramoyl-L-alanine (R03193, EC 6.3.2.8). Catalysed by UDP-N-acetylmuramate--alanine ligase: SCIP_0873.
* 2-Carboxy-2,5-dihydro-5-oxofuran-2-acetate <=> 2-Oxo-2,3-dihydrofuran-5-acetate. 2-Carboxy-2,5-dihydro-5-oxofuran-2-acetate <=> 2-Oxo-2,3-dihydrofuran-5-acetate + CO2 (R03470, EC 4.1.1.44). Catalysed by 4-carboxymuconolactone decarboxylase: SCIP_0574.
* Carbamate <=> Carbamoyl phosphate. ATP + Carbamate <=> ADP + Carbamoyl phosphate (R01395, EC 6.3.5.5). Catalysed by carbamoyl-phosphate synthase large subunit: SCIP_0737; carbamoyl-phosphate synthase small subunit: SCIP_0738.
* L-Selenocysteine <=> L-Alanine + Hydrogen selenide. L-Selenocysteine + Reduced acceptor <=> Hydrogen selenide + L-Alanine + Acceptor (R03599, EC 4.4.1.16). Catalysed by cysteine desulfurase / selenocysteine lyase: SCIP_0615.
* Phylloquinone <=> Phylloquinol. Phylloquinone + NADH + H+ <=> Phylloquinol + NAD+ (R03816, EC 1.6.5.2). Catalysed by NAD(P)H dehydrogenase (quinone): SCIP_0043.
* Glutaminyl-tRNA <=> L-Glutamyl-tRNA(Gln). Glutaminyl-tRNA + L-Glutamate + Orthophosphate + ADP <=> L-Glutamyl-tRNA(Gln) + L-Glutamine + ATP + H2O (R03905, EC 6.3.5.7). Catalysed by aspartyl-tRNA(Asn)/glutamyl-tRNA(Gln) amidotransferase subunit A: SCIP_0345; aspartyl-tRNA(Asn)/glutamyl-tRNA(Gln) amidotransferase subunit B: SCIP_0346; aspartyl-tRNA(Asn)/glutamyl-tRNA(Gln) amidotransferase subunit C: SCIP_0344.
* alpha-D-Galactosyl-(1->4)-beta-D-galactosyl-(1->4)-beta-D-glucosyl-(1<->1)-ceramide <=> Lactosylceramide. alpha-D-Galactosyl-(1->4)-beta-D-galactosyl-(1->4)-beta-D-glucosyl-(1<->1)-ceramide + H2O <=> D-Galactose + Lactosylceramide (R03618, EC 3.2.1.22). Catalysed by alpha-galactosidase: SCIP_0052.
* Cortolone <=> Tetrahydrocortisone. Cortolone + NAD+ <=> Tetrahydrocortisone + NADH + H+ (R04831, EC 1.1.1.53). Catalysed by 3alpha(or 20beta)-hydroxysteroid dehydrogenase: SCIP_1264.
* Cortol <=> Urocortisol. Cortol + NAD+ <=> Urocortisol + NADH + H+ (R04834, EC 1.1.1.53). Catalysed by 3alpha(or 20beta)-hydroxysteroid dehydrogenase: SCIP_1264.
* Pregnanediol <=> Pregnanolone. Pregnanediol + NAD+ <=> Pregnanolone + NADH + H+ (R04847, EC 1.1.1.53). Catalysed by 3alpha(or 20beta)-hydroxysteroid dehydrogenase: SCIP_1264.
* L-Selenocystathionine <=> Selenohomocysteine. L-Selenocystathionine + H2O <=> Selenohomocysteine + Ammonia + Pyruvate (R04941, EC 4.4.1.13). Catalysed by cysteine-S-conjugate beta-lyase: SCIP_0585.
* L-Selenomethionine <=> Selenomethionyl-tRNA(Met). ATP + L-Selenomethionine + tRNA(Met) <=> AMP + Diphosphate + Selenomethionyl-tRNA(Met) (R04773, EC 6.1.1.10). Catalysed by methionyl-tRNA synthetase: SCIP_1411.
* trans-3-Chloroallyl aldehyde <=> trans-3-Chloro-2-propene-1-ol. trans-3-Chloro-2-propene-1-ol + NAD+ <=> trans-3-Chloroallyl aldehyde + NADH + H+ (R05233, EC 1.1.1.1). Catalysed by acetaldehyde dehydrogenase / alcohol dehydrogenase: SCIP_0189.
* cis-3-Chloroallyl aldehyde <=> cis-3-Chloro-2-propene-1-ol. cis-3-Chloro-2-propene-1-ol + NAD+ <=> cis-3-Chloroallyl aldehyde + NADH + H+ (R05234, EC 1.1.1.1). Catalysed by acetaldehyde dehydrogenase / alcohol dehydrogenase: SCIP_0189.
* L-Allothreonine <=> Glycine. L-Allothreonine <=> Glycine + Acetaldehyde (R06171, EC 4.1.2.48). Catalysed by threonine aldolase: SCIP_0990.
* (R)-Lipoate <=> Lipoyl-AMP. ATP + (R)-Lipoate <=> Diphosphate + Lipoyl-AMP (R07770, EC 6.3.1.20). Catalysed by lipoate---protein ligase: SCIP_1097.
* Linamarin <=> Acetone cyanohydrin. Linamarin + H2O <=> Acetone cyanohydrin + beta-D-Glucose (R10040, EC 3.2.1.21). Catalysed by beta-glucosidase: SCIP_0008, SCIP_0009, SCIP_0841, SCIP_1053, SCIP_1190.
* Propane-1,2-diol <=> Hydroxyacetone. Propane-1,2-diol + NAD+ <=> Hydroxyacetone + NADH + H+ (R10717, EC 1.1.1.6). Catalysed by glycerol dehydrogenase: SCIP_0101.
* (S)-2-Aminobutanoate <=> 2-Oxobutanoate. (S)-2-Aminobutanoate + 2-Oxoglutarate <=> 2-Oxobutanoate + L-Glutamate (R10991, EC 2.6.1.42). Catalysed by branched-chain amino acid aminotransferase: SCIP_0989.
* (S)-2-Aminobutanoate <=> gamma-L-Glutamyl-L-2-aminobutyrate. ATP + L-Glutamate + (S)-2-Aminobutanoate <=> ADP + Orthophosphate + gamma-L-Glutamyl-L-2-aminobutyrate (R10993, EC 6.3.2.2). Catalysed by glutamate---cysteine ligase: SCIP_0305.
* (R)-Lipoate <=> Enzyme N6-(lipoyl)lysine. ATP + (R)-Lipoate + [Lipoyl-carrier protein]-L-lysine <=> Protein N6-(lipoyl)lysine + AMP + Diphosphate (R11143, EC 6.3.1.20). Catalysed by lipoate---protein ligase: SCIP_1097.
* Isomaltose <=> D-Glucose. Isomaltose + H2O <=> alpha-D-Glucose + D-Glucose (R01718, EC 3.2.1.10). Catalysed by oligo-1,6-glucosidase: SCIP_0057, SCIP_1422.
* (R)-Lipoate <=> Lipoylprotein. ATP + (R)-Lipoate + Glycine cleavage system H <=> Lipoylprotein + AMP + Diphosphate (R12433, EC 6.3.1.20). Catalysed by lipoate---protein ligase: SCIP_1097.
* Dihydrolipoate <=> Dihydrolipoyl-AMP. ATP + Dihydrolipoate <=> Dihydrolipoyl-AMP + Diphosphate (R12434). Catalysed by lipoate---protein ligase: SCIP_1097.
* Daidzin <=> Daidzein. Daidzin + H2O <=> Daidzein + beta-D-Glucose (R13051, EC 3.2.1.21). Catalysed by beta-glucosidase: SCIP_0008, SCIP_0009, SCIP_0841, SCIP_1053, SCIP_1190.

[Other genes on the map]
* SCIP_0163: ATP synthase subunit A [K02108]
* SCIP_0165: ATP synthase subunit B [K02109]
* SCIP_0166: ATP synthase delta subunit [K02109, K02113]
* SCIP_0164: ATP synthase subunit C [K02110]
* SCIP_0167: ATP synthase alpha subunit [K02111; EC 7.1.2.2, 7.2.2.1]
* SCIP_0169: ATP synthase beta subunit [K02112; EC 7.1.2.2, 7.2.2.1]
* SCIP_0170: ATP synthase epsilon subunit [K02114]
* SCIP_0168: ATP synthase gamma subunit [K02115]
* SCIP_0880: peptidoglycan synthase [K03587; EC 3.4.16.4]
* SCIP_1395: putative penicillin binding protein transpeptidase [K05364]
* SCIP_0583: penicillin-binding protein [K07258; EC 3.4.16.4]

[Modules complete in this genome]
* Cysteine biosynthesis, serine => cysteine (M00021)
* De novo purine biosynthesis, PRPP + glutamine => IMP (M00048)
* De novo pyrimidine biosynthesis, glutamine (+ PRPP) => UMP (M00051)
* beta-Oxidation, acyl-CoA synthesis (M00086)
* Glycolysis, core module involving three-carbon compounds (M00002)
* Pentose phosphate pathway (Pentose phosphate cycle) (M00004)
* PRPP biosynthesis, ribose-5P => PRPP (M00005)
* Pentose phosphate pathway, oxidative phase, glucose-6P => ribulose-5P (M00006)
* Lysine biosynthesis, acetyl-DAP pathway, aspartate => lysine (M00525)
* Pentose phosphate pathway, non-oxidative phase, fructose-6P => ribose-5P (M00007)
* Threonine biosynthesis, aspartate => homoserine => threonine (M00018)
* UDP-Glc biosynthesis, Glc => UDP-Glc (M00549)
* Galactose degradation, Leloir pathway, galactose => alpha-D-glucose-1P (M00632)
* UDP-Gal biosynthesis, Gal => UDP-Gal (M00554)
* F-type ATPase, prokaryotes and chloroplasts (M00157)
* Phosphate acetyltransferase-acetate kinase pathway, acetyl-CoA => acetate (M00579)
* Fatty acid biosynthesis, elongation (M00083)
* Arginine biosynthesis, ornithine => arginine (M00844)
* Glycogen degradation, glycogen => glucose-6P (M00855)
* UDP-GlcNAc biosynthesis, prokaryotes, Fru-6P => UDP-GlcNAc (M00909)
* Thiamine salvage pathway, HMP/HET => TMP (M00899)
* UDP-MurNAc biosynthesis, Fru-6P => UDP-MurNAc (M00995)
* UDP-Galf biosynthesis, UDP-Glc => UDP-Galf (M01004)
